# Biosynthesis of secondary metabolites - Apis florea (little honeybee) (part 2 of 2)
KEGG pathway aflr01110
Organism: Apis florea (little honeybee) (Eukaryotes > Animals > Insects > Hymenoptera)
Derived from the reference map by orthology, which does not show that the pathway is active here.

[Further reactions]
- 1,2-Diacyl-sn-glycerol <=> Phosphatidate. ATP + 1,2-Diacyl-sn-glycerol <=> ADP + Phosphatidate (R02240, EC 2.7.1.107). Catalysed by diacylglycerol kinase (ATP): 100864593, 100865102, Dgkepsilon (100865606), Dgk (100868299), rdgA (100870601).
- Links Triacylglycerol and 1,2-Diacyl-sn-glycerol. Triacylglycerol + CoA <=> 1,2-Diacyl-sn-glycerol + Acyl-CoA (R02251, EC 2.3.1.20). Catalysed by diacylglycerol O-acyltransferase 1: mdy (100868090).
- Phosphatidylcholine <=> (9Z,12Z,15Z)-Octadecatrienoic acid. Phosphatidylcholine + H2O <=> 1-Acyl-sn-glycero-3-phosphocholine + (9Z,12Z,15Z)-Octadecatrienoic acid (R07859, EC 3.1.1.4). Catalysed by secretory phospholipase A2: GXIVsPLA2 (100863180), LOC100867829 (100867829), LOC100872661 (100872661), LOC100872760 (100872760), LOC105735248 (105735248), Pla2 (105736013); calcium-independent phospholipase A2: iPLA2-VIA (100865674).
- Phosphatidylethanolamine <=> 1,2-Diacyl-sn-glycerol. Phosphatidylethanolamine + H2O <=> 1,2-Diacyl-sn-glycerol + Ethanolamine phosphate (R02052, EC 3.1.4.62). Catalysed by sphingomyelin synthase / ceramide phosphoethanolamine synthase / phosphatidylethanolamine phospholipase C: LOC100869473 (100869473); ceramide phosphoethanolamine synthase / phosphatidylethanolamine phospholipase C: SMSr (100866118).
- Phosphatidylethanolamine <=> 1,2-Diacyl-sn-glycerol. CDP-ethanolamine + 1,2-Diacyl-sn-glycerol <=> CMP + Phosphatidylethanolamine (R02057, EC 2.7.8.1). Catalysed by ethanolaminephosphotransferase: 100867008; choline/ethanolamine phosphotransferase: bbc (100867250).
- ADP <=> ATP. ATP + NDP <=> ADP + Nucleoside triphosphate (R00331, EC 2.7.4.6). Catalysed by nucleoside-diphosphate kinase: awd (100868209), 100871015, nmdyn-D7 (100872897).
- L-Ornithine <=> L-Glutamate 5-semialdehyde. L-Ornithine + 2-Oxoglutarate <=> L-Glutamate 5-semialdehyde + L-Glutamate (R00667, EC 2.6.1.13). Catalysed by ornithine--oxo-acid transaminase: 100867599, 100868682.
- L-Glutamate 5-semialdehyde <=> L-Glutamyl 5-phosphate. L-Glutamate 5-semialdehyde + Orthophosphate + NADP+ <=> L-Glutamyl 5-phosphate + NADPH + H+ (R03313, EC 1.2.1.41). Catalysed by delta-1-pyrroline-5-carboxylate synthetase: P5CS.
- L-Ornithine <=> Putrescine. L-Ornithine <=> Putrescine + CO2 (R00670, EC 4.1.1.17). Catalysed by ornithine decarboxylase: 100870604.
- S-Adenosylmethioninamine + Putrescine <=> Spermidine. S-Adenosylmethioninamine + Putrescine <=> 5'-Methylthioadenosine + Spermidine (R01920, EC 2.5.1.16). Catalysed by spermidine synthase: SpdS (100864719).
- sn-Glycerol 3-phosphate <=> Glycerone phosphate. sn-Glycerol 3-phosphate + NAD+ <=> Glycerone phosphate + NADH + H+ (R00842, EC 1.1.1.8). Catalysed by glycerol-3-phosphate dehydrogenase (NAD+): 100868894, Gpdh1 (100872551).
- sn-Glycerol 3-phosphate <=> Glycerone phosphate. sn-Glycerol 3-phosphate + FAD <=> Glycerone phosphate + FADH2 (R00848, EC 1.1.5.3). Catalysed by glycerol-3-phosphate dehydrogenase: Gpo1 (100864790).
- sn-Glycerol 3-phosphate <=> 1-Acyl-sn-glycerol 3-phosphate. sn-Glycerol 3-phosphate + Acyl-CoA <=> 1-Acyl-sn-glycerol 3-phosphate + CoA (R00851, EC 2.3.1.15). Catalysed by glycerol-3-phosphate O-acyltransferase 1/2: mino (100865270); glycerol-3-phosphate O-acyltransferase 3/4: Gpat4 (100870748).
- D-Ribulose 5-phosphate <=> D-Xylulose 5-phosphate (R01529, EC 5.1.3.1). Catalysed by ribulose-phosphate 3-epimerase: Rpe (100871842).
- 4-Hydroxy-3-polyprenylbenzoate <=> 3,4-Dihydroxy-5-polyprenylbenzoate. 4-Hydroxy-3-polyprenylbenzoate + 2 Reduced [2Fe-2S] ferredoxin + Oxygen + 2 H+ <=> 3,4-Dihydroxy-5-polyprenylbenzoate + 2 Oxidized [2Fe-2S] ferredoxin + H2O (R08770, EC 1.14.15.45). Catalysed by 4-hydroxy-3-polyprenylbenzoate 5-hydroxylase / 2-methoxy-6-polyprenylphenol 4-hydroxylase: Coq6 (100872344).
- 3,4-Dihydroxy-5-polyprenylbenzoate <=> 3-Methoxy-4-hydroxy-5-polyprenylbenzoate. 3,4-Dihydroxy-5-polyprenylbenzoate + S-Adenosyl-L-methionine <=> 3-Methoxy-4-hydroxy-5-polyprenylbenzoate + S-Adenosyl-L-homocysteine (R08771, EC 2.1.1.114). Catalysed by polyprenyldihydroxybenzoate methyltransferase / 3-demethylubiquinol 3-O-methyltransferase: Coq3 (100864667).
- 3-Methoxy-4-hydroxy-5-polyprenylbenzoate <=> 2-Polyprenyl-6-methoxyphenol. 3-Methoxy-4-hydroxy-5-polyprenylbenzoate <=> 2-Polyprenyl-6-methoxyphenol + CO2 (R08772, EC 4.1.1.130). Catalysed by 4-hydroxy-3-methoxy-5-polyprenylbenzoate decarboxylase: 100870106.
- 2-Polyprenyl-6-methoxyphenol <=> 2-Polyprenyl-6-methoxy-1,4-benzoquinone. 2-Polyprenyl-6-methoxyphenol + Oxygen <=> 2-Polyprenyl-6-methoxy-1,4-benzoquinone + H2O (R08773, EC 1.14.13.-). Catalysed by 4-hydroxy-3-polyprenylbenzoate 5-hydroxylase / 2-methoxy-6-polyprenylphenol 4-hydroxylase: Coq6.
- 2-Polyprenyl-6-methoxy-1,4-benzoquinone <=> 2-Polyprenyl-3-methyl-6-methoxy-1,4-benzoquinone. 2-Polyprenyl-6-methoxy-1,4-benzoquinone + S-Adenosyl-L-methionine <=> 2-Polyprenyl-3-methyl-6-methoxy-1,4-benzoquinone + S-Adenosyl-L-homocysteine (R08774). Catalysed by 2-methoxy-6-polyprenyl-1,4-benzoquinol methylase: Coq5.
- 2-Polyprenyl-3-methyl-6-methoxy-1,4-benzoquinone <=> 2-Polyprenyl-3-methyl-5-hydroxy-6-methoxy-1,4-benzoquinone. 2-Polyprenyl-3-methyl-6-methoxy-1,4-benzoquinone + Reduced acceptor + Oxygen <=> 2-Polyprenyl-3-methyl-5-hydroxy-6-methoxy-1,4-benzoquinone + Acceptor + H2O (R08775, EC 1.14.13.-). Catalysed by 3-demethoxyubiquinol 3-hydroxylase: Coq7.
- 2-Polyprenyl-3-methyl-5-hydroxy-6-methoxy-1,4-benzoquinone <=> Ubiquinone. 2-Polyprenyl-3-methyl-5-hydroxy-6-methoxy-1,4-benzoquinone + S-Adenosyl-L-methionine <=> Ubiquinone + S-Adenosyl-L-homocysteine (R08781, EC 2.1.1.64). Catalysed by polyprenyldihydroxybenzoate methyltransferase / 3-demethylubiquinol 3-O-methyltransferase: Coq3.
- 2-Polyprenyl-3-methyl-6-methoxy-1,4-benzoquinone <=> 2-Polyprenyl-3-methyl-5-hydroxy-6-methoxy-1,4-benzoquinone. 2-Polyprenyl-3-methyl-6-methoxy-1,4-benzoquinone + NADH + Oxygen <=> 2-Polyprenyl-3-methyl-5-hydroxy-6-methoxy-1,4-benzoquinone + NAD+ + H2O (R13408, EC 1.14.13.253). Catalysed by 3-demethoxyubiquinone 3-hydroxylase (NADH): Coq7.
- D-Fructose 6-phosphate <=> D-Fructose 1,6-bisphosphate. ATP + D-Fructose 6-phosphate <=> ADP + D-Fructose 1,6-bisphosphate (R00756, EC 2.7.1.11). Catalysed by 6-phosphofructokinase 1: Pfk (100869068).
- D-Fructose 1,6-bisphosphate <=> Glycerone phosphate + D-Glyceraldehyde 3-phosphate (R01068, EC 4.1.2.13). Catalysed by fructose-bisphosphate aldolase, class I: 100867675, Ald1 (100871683).
- D-Glyceraldehyde 3-phosphate <=> Glycerone phosphate (R01015, EC 5.3.1.1). Catalysed by triosephosphate isomerase (TIM): Tpi (100865456).
- D-Glyceraldehyde 3-phosphate <=> 3-Phospho-D-glyceroyl phosphate. D-Glyceraldehyde 3-phosphate + Orthophosphate + NAD+ <=> 3-Phospho-D-glyceroyl phosphate + NADH + H+ (R01061, EC 1.2.1.12). Catalysed by glyceraldehyde 3-phosphate dehydrogenase (phosphorylating): 100867436, 100871850.
- D-Glyceraldehyde 3-phosphate + D-Fructose 6-phosphate <=> D-Erythrose 4-phosphate + D-Xylulose 5-phosphate. D-Fructose 6-phosphate + D-Glyceraldehyde 3-phosphate <=> D-Erythrose 4-phosphate + D-Xylulose 5-phosphate (R01067, EC 2.2.1.1). Catalysed by transketolase: 100869761.
- D-Glyceraldehyde 3-phosphate + Sedoheptulose 7-phosphate <=> D-Xylulose 5-phosphate + D-Ribose 5-phosphate. Sedoheptulose 7-phosphate + D-Glyceraldehyde 3-phosphate <=> D-Ribose 5-phosphate + D-Xylulose 5-phosphate (R01641, EC 2.2.1.1). Catalysed by transketolase: 100869761.
- D-Ribose 5-phosphate <=> 5-Phospho-alpha-D-ribose 1-diphosphate. ATP + D-Ribose 5-phosphate <=> AMP + 5-Phospho-alpha-D-ribose 1-diphosphate (R01049, EC 2.7.6.1). Catalysed by ribose-phosphate pyrophosphokinase: Prps (100869935).
- D-Ribose 5-phosphate <=> D-Ribulose 5-phosphate (R01056, EC 5.3.1.6). Catalysed by ribose 5-phosphate isomerase A: Rpi (100863114).
- D-Glyceraldehyde 3-phosphate + Sedoheptulose 7-phosphate <=> D-Erythrose 4-phosphate + D-Fructose 6-phosphate. Sedoheptulose 7-phosphate + D-Glyceraldehyde 3-phosphate <=> D-Erythrose 4-phosphate + D-Fructose 6-phosphate (R08575, EC 2.2.1.2). Catalysed by transaldolase: Taldo (100871566).
- D-Fructose 6-phosphate <=> D-Fructose 1,6-bisphosphate. D-Fructose 1,6-bisphosphate + H2O <=> D-Fructose 6-phosphate + Orthophosphate (R00762, EC 3.1.3.11). Catalysed by fructose-1,6-bisphosphatase I: fbp (100869720).
- L-2-Aminoadipate <=> 2-Oxoadipate. L-2-Aminoadipate + 2-Oxoglutarate <=> 2-Oxoadipate + L-Glutamate (R01939, EC 2.6.1.39). Catalysed by kynurenine/2-aminoadipate aminotransferase: 100865689, 100868696.
- 2-Oxoadipate <=> Glutaryl-CoA. 2-Oxoadipate + CoA + NAD+ <=> Glutaryl-CoA + CO2 + NADH + H+ (R01933, EC 1.2.1.-). Catalysed by dihydrolipoyl dehydrogenase: 100864629, 105737005; 2-oxoglutarate dehydrogenase E2 component (dihydrolipoamide succinyltransferase): 100868703; 2-oxoadipate dehydrogenase E1 component: 100871674.
- Glutaryl-CoA <=> Crotonoyl-CoA. Glutaryl-CoA + Electron-transferring flavoprotein <=> Crotonoyl-CoA + Reduced electron-transferring flavoprotein + CO2 (R02488, EC 1.3.8.6). Catalysed by glutaryl-CoA dehydrogenase: 100868868.
- L-2-Aminoadipate 6-semialdehyde <=> N6-(L-1,3-Dicarboxypropyl)-L-lysine. N6-(L-1,3-Dicarboxypropyl)-L-lysine + NAD+ + H2O <=> L-Glutamate + L-2-Aminoadipate 6-semialdehyde + NADH + H+ (R02313, EC 1.5.1.9). Catalysed by alpha-aminoadipic semialdehyde synthase: LKRSDH (100863927).
- N6-(L-1,3-Dicarboxypropyl)-L-lysine <=> L-Lysine. N6-(L-1,3-Dicarboxypropyl)-L-lysine + NADP+ + H2O <=> L-Lysine + 2-Oxoglutarate + NADPH + H+ (R00716, EC 1.5.1.8). Catalysed by alpha-aminoadipic semialdehyde synthase: LKRSDH.
- L-2-Aminoadipate <=> L-2-Aminoadipate 6-semialdehyde. L-2-Aminoadipate 6-semialdehyde + NAD+ + H2O <=> L-2-Aminoadipate + NADH + H+ (R03102, EC 1.2.1.31). Catalysed by aldehyde dehydrogenase family 7 member A1: Aldh7A1.
- L-2-Aminoadipate <=> L-2-Aminoadipate 6-semialdehyde. L-2-Aminoadipate 6-semialdehyde + NADP+ + H2O <=> L-2-Aminoadipate + NADPH + H+ (R03103, EC 1.2.1.31). Catalysed by aldehyde dehydrogenase family 7 member A1: Aldh7A1.
- S-Adenosyl-L-methionine <=> S-Adenosylmethioninamine. S-Adenosyl-L-methionine + H+ <=> S-Adenosylmethioninamine + CO2 (R00178, EC 4.1.1.50). Catalysed by S-adenosylmethionine decarboxylase: SamDC (100870656).
- L-Arginine <=> Urea + L-Ornithine. L-Arginine + H2O <=> L-Ornithine + Urea (R00551, EC 3.5.3.1). Catalysed by arginase: arg (100872747).
- L-Arginine <=> L-Citrulline. 2 L-Arginine + 4 Oxygen + 3 NADPH + 3 H+ <=> 2 Nitric oxide + 2 L-Citrulline + 3 NADP+ + 4 H2O (R00557, EC 1.14.13.39). Catalysed by nitric-oxide synthase, brain: Nos (100869691).
- Isocitrate <=> 2-Oxoglutarate. Isocitrate + NAD+ <=> 2-Oxoglutarate + CO2 + NADH + H+ (R00709, EC 1.1.1.41). Catalysed by isocitrate dehydrogenase (NAD+): Idh3a (100866571), Idh3b (100870518).
- Isocitrate <=> Oxalosuccinate. Isocitrate + NADP+ <=> Oxalosuccinate + NADPH + H+ (R01899, EC 1.1.1.42). Catalysed by isocitrate dehydrogenase: Idh (100872803).
- Oxalosuccinate <=> 2-Oxoglutarate. Oxalosuccinate <=> 2-Oxoglutarate + CO2 (R00268, EC 1.1.1.42). Catalysed by isocitrate dehydrogenase: Idh.
- (S)-Malate <=> Fumarate. (S)-Malate <=> Fumarate + H2O (R01082, EC 4.2.1.2). Catalysed by fumarate hydratase, class II: LOC100871437 (100871437).
- D-Glucose 1-phosphate <=> alpha-D-Glucose 6-phosphate (R00959, EC 5.4.2.2). Catalysed by phosphoglucomutase: Pgm1 (100868133); phosphoglucomutase / phosphopentomutase: Pgm2a (100868224).
- alpha-D-Glucose 6-phosphate <=> beta-D-Glucose 6-phosphate (R02739, EC 5.1.3.15, 5.3.1.9). Catalysed by glucose-6-phosphate 1-epimerase: 100863541; glucose-6-phosphate isomerase: Pgi (100872835).
- beta-D-Glucose 6-phosphate <=> D-Glucono-1,5-lactone 6-phosphate. beta-D-Glucose 6-phosphate + NADP+ <=> D-Glucono-1,5-lactone 6-phosphate + NADPH + H+ (R02736, EC 1.1.1.363, 1.1.1.49). Catalysed by glucose-6-phosphate 1-dehydrogenase: Zw (100864188).
- D-Glucono-1,5-lactone 6-phosphate <=> 6-Phospho-D-gluconate. D-Glucono-1,5-lactone 6-phosphate + H2O <=> 6-Phospho-D-gluconate (R02035, EC 3.1.1.31). Catalysed by 6-phosphogluconolactonase: Pgls (100870186).
- 6-Phospho-D-gluconate <=> D-Ribulose 5-phosphate. 6-Phospho-D-gluconate + NADP+ <=> D-Ribulose 5-phosphate + CO2 + NADPH + H+ (R01528, EC 1.1.1.44). Catalysed by 6-phosphogluconate dehydrogenase: Pgd (100870801).
- 6-Phospho-D-gluconate <=> D-Ribulose 5-phosphate. 6-Phospho-D-gluconate + NAD+ <=> D-Ribulose 5-phosphate + CO2 + NADH + H+ (R10221, EC 1.1.1.343). Catalysed by 6-phosphogluconate dehydrogenase: Pgd.
- beta-D-Glucose 6-phosphate <=> D-Glucono-1,5-lactone 6-phosphate. beta-D-Glucose 6-phosphate + NAD+ <=> D-Glucono-1,5-lactone 6-phosphate + NADH + H+ (R10907, EC 1.1.1.363). Catalysed by glucose-6-phosphate 1-dehydrogenase: Zw.
- alpha-D-Glucose 6-phosphate <=> beta-D-Fructose 6-phosphate (R02740, EC 5.3.1.9). Catalysed by glucose-6-phosphate isomerase: Pgi.
- alpha-D-Glucose 6-phosphate <=> D-Fructose 6-phosphate (R13199, EC 5.3.1.9). Catalysed by glucose-6-phosphate isomerase: Pgi.
- D-Glucose 1-phosphate <=> D-Glucose 6-phosphate (R08639, EC 5.4.2.2). Catalysed by phosphoglucomutase: Pgm1.
- D-Glucose 6-phosphate <=> D-Glucose. ATP + D-Glucose <=> ADP + D-Glucose 6-phosphate (R00299, EC 2.7.1.1). Catalysed by hexokinase: Hex-A (100864724), 116413876.
- D-Glucose <=> D-Glucono-1,5-lactone. D-Glucose + Quinone <=> D-Glucono-1,5-lactone + Hydroquinone (R00305, EC 1.1.5.9). Catalysed by glucose 1-dehydrogenase (FAD, quinone): 100863186, 100870372, 105737215.
- D-Glucono-1,5-lactone <=> D-Gluconic acid. D-Glucono-1,5-lactone + H2O <=> D-Gluconic acid (R01519, EC 3.1.1.17). Catalysed by gluconolactonase: LOC100872814 (100872814), LOC100872933 (100872933).
- D-Glucose 6-phosphate <=> D-Fructose 6-phosphate (R00771, EC 5.3.1.9). Catalysed by glucose-6-phosphate isomerase: Pgi.
- D-Glucose 6-phosphate <=> 1D-myo-Inositol 3-phosphate (R07324, EC 5.5.1.4). Catalysed by myo-inositol-1-phosphate synthase: Inos (100865660).
- 1D-myo-Inositol 3-phosphate <=> myo-Inositol. 1D-myo-Inositol 3-phosphate + H2O <=> myo-Inositol + Orthophosphate (R01187, EC 3.1.3.25). Catalysed by myo-inositol-1(or 4)-monophosphatase: 100870626, 100870749, 100871115, 100872135.
- myo-Inositol <=> 2,4,6/3,5-Pentahydroxycyclohexanone. myo-Inositol + NAD+ <=> 2,4,6/3,5-Pentahydroxycyclohexanone + NADH + H+ (R01183, EC 1.1.1.18). Catalysed by myo-inositol 2-dehydrogenase / D-chiro-inositol 1-dehydrogenase: 100869187.
- Starch <=> D-Glucose 1-phosphate. Starch + Orthophosphate <=> Amylose + D-Glucose 1-phosphate (R02111, EC 2.4.1.1). Catalysed by glycogen phosphorylase: Glyp (100866248); glycogen debranching enzyme: 100867143.
- Starch <=> Maltose + Dextrin. Starch <=> Dextrin + Maltose (R02112, EC 3.2.1.1). Catalysed by alpha-amylase: 100864360, 105737072.
- Maltodextrin <=> Maltose. Maltodextrin + H2O <=> Maltose (R11262, EC 3.2.1.1). Catalysed by alpha-amylase: 100864360, 105737072.
- alpha,alpha-Trehalose <=> D-Glucose. alpha,alpha-Trehalose + H2O <=> 2 D-Glucose (R00010, EC 3.2.1.28). Catalysed by alpha,alpha-trehalase: 100867850, 100872434.
- Succinate <=> Succinyl-CoA. GTP + Succinate + CoA <=> GDP + Orthophosphate + Succinyl-CoA (R00432, EC 6.2.1.4). Catalysed by succinyl-CoA synthetase alpha subunit: Scsalpha1 (100864521); succinyl-CoA synthetase beta subunit: 100865122.
- Succinate <=> Succinyl-CoA. ITP + Succinate + CoA <=> IDP + Orthophosphate + Succinyl-CoA (R00727, EC 6.2.1.4). Catalysed by succinyl-CoA synthetase alpha subunit: Scsalpha1; succinyl-CoA synthetase beta subunit: 100865122.
- Succinate <=> Fumarate. Quinone + Succinate <=> Hydroquinone + Fumarate (R02164, EC 1.3.5.1). Catalysed by succinate dehydrogenase (ubiquinone) flavoprotein subunit: 100864701, SdhA (100871963); succinate dehydrogenase (ubiquinone) iron-sulfur subunit: 100868238, SdhB (100869807); succinate dehydrogenase (ubiquinone) cytochrome b560 subunit: 100865319; succinate dehydrogenase (ubiquinone) membrane anchor subunit: SdhD (100869931).
- L-Threonine <=> Glycine. L-Threonine <=> Glycine + Acetaldehyde (R00751, EC 4.1.2.48). Catalysed by threonine aldolase: 100869072.
- L-Threonine <=> 2-Oxobutanoate. L-Threonine <=> 2-Oxobutanoate + Ammonia (R00996, EC 4.3.1.19). Catalysed by threonine dehydratase: LOC100864172, Srr.
- Fe-coproporphyrin III <=> Coproporphyrin III. Fe-coproporphyrin III + 2 H+ <=> Coproporphyrin III + Fe2+ (R11329, EC 4.99.1.9). Catalysed by protoporphyrin/coproporphyrin ferrochelatase: FeCH.
- Aminofructose 6-phosphate <=> Iminoerythrose 4-phosphate. Aminofructose 6-phosphate + D-Ribose 5-phosphate <=> Iminoerythrose 4-phosphate + Sedoheptulose 7-phosphate (R06590, EC 2.2.1.1). Catalysed by transketolase: 100869761.
- AMP <=> ADP. ATP + AMP <=> 2 ADP (R00127, EC 2.7.4.3). Catalysed by adenylate kinase: 100864535, Ak2 (100865413), Ak1 (100871023), 105735186; adenylate kinase: Ak6 (100871031).
- AMP <=> IMP. AMP + H2O <=> IMP + Ammonia (R00181, EC 3.5.4.6). Catalysed by AMP deaminase: AMPdeam (100867849).
- IMP <=> 1-(5'-Phosphoribosyl)-5-formamido-4-imidazolecarboxamide. IMP + H2O <=> 1-(5'-Phosphoribosyl)-5-formamido-4-imidazolecarboxamide (R01127, EC 3.5.4.10). Catalysed by phosphoribosylaminoimidazolecarboxamide formyltransferase / IMP cyclohydrolase: 100863590.
- IMP <=> Xanthosine 5'-phosphate. IMP + NAD+ + H2O <=> Xanthosine 5'-phosphate + NADH + H+ (R01130, EC 1.1.1.205). Catalysed by IMP dehydrogenase: ras (100867617).
- Xanthosine 5'-phosphate <=> Xanthosine. Xanthosine 5'-phosphate + H2O <=> Xanthosine + Orthophosphate (R02719, EC 3.1.3.5). Catalysed by 5'-nucleotidase: Nt5b (100863902); 5'-nucleotidase: 100864605.
- Xanthosine <=> Xanthine. Xanthosine + Orthophosphate <=> Xanthine + alpha-D-Ribose 1-phosphate (R02297, EC 2.4.2.1). Catalysed by purine-nucleoside phosphorylase: 100872507.
- AMP <=> ADP. Nucleoside triphosphate + AMP <=> NDP + ADP (R00333, EC 2.7.4.10). Catalysed by nucleoside-triphosphate--adenylate kinase: Ak3 (100864109).
- L-Asparagine <=> L-Aspartate. L-Asparagine + H2O <=> L-Aspartate + Ammonia (R00485, EC 3.5.1.1). Catalysed by L-asparaginase / beta-aspartyl-peptidase: 100871351, 105736153.
- Sulfate <=> Adenylyl sulfate. ATP + Sulfate <=> Diphosphate + Adenylyl sulfate (R00529, EC 2.7.7.4). Catalysed by 3'-phosphoadenosine 5'-phosphosulfate synthase: Papss (100870978), 100871379.
- L-Asparagine <=> L-Aspartate. ATP + L-Aspartate + L-Glutamine + H2O <=> AMP + Diphosphate + L-Asparagine + L-Glutamate (R00578, EC 6.3.5.4). Catalysed by asparagine synthase (glutamine-hydrolysing): AsnS (100863169).
- N-Acetylornithine <=> L-Ornithine. N-Acetylornithine + H2O <=> Acetate + L-Ornithine (R00669, EC 3.5.1.14). Catalysed by aminoacylase: 100872009.
- (S)-Lactate <=> Pyruvate. (S)-Lactate + NAD+ <=> Pyruvate + NADH + H+ (R00703, EC 1.1.1.27). Catalysed by L-lactate dehydrogenase: 100865784, 100866030, 100868571, 105735210.
- Ethanol <=> Acetaldehyde. Ethanol + NADP+ <=> Acetaldehyde + NADPH + H+ (R00746, EC 1.1.1.2). Catalysed by alcohol dehydrogenase (NADP+): LOC100870516 (100870516), LOC100872254 (100872254).
- Ethanol <=> Acetaldehyde. Ethanol + NAD+ <=> Acetaldehyde + NADH + H+ (R00754, EC 1.1.1.1). Catalysed by S-(hydroxymethyl)glutathione dehydrogenase / alcohol dehydrogenase: Fdh (100867922).
- 5-Phosphoribosylamine <=> 5-Phospho-alpha-D-ribose 1-diphosphate. 5-Phosphoribosylamine + Diphosphate + L-Glutamate <=> L-Glutamine + 5-Phospho-alpha-D-ribose 1-diphosphate + H2O (R01072, EC 2.4.2.14). Catalysed by amidophosphoribosyltransferase: 100872455.
- L-Leucine <=> 4-Methyl-2-oxopentanoate. L-Leucine + 2-Oxoglutarate <=> 4-Methyl-2-oxopentanoate + L-Glutamate (R01090, EC 2.6.1.42). Catalysed by branched-chain amino acid aminotransferase: Bcat.
- Butanoyl-CoA <=> Crotonoyl-CoA. Butanoyl-CoA + FAD <=> FADH2 + Crotonoyl-CoA (R01175, EC 1.3.3.6, 1.3.8.1, 1.3.8.7). Catalysed by acyl-CoA oxidase: LOC100863976, LOC100870503; butyryl-CoA dehydrogenase: Arc42 (100864255); acyl-CoA dehydrogenase: Mcad (100867268); short-chain 2-methylacyl-CoA dehydrogenase: 100871764.
- alpha-D-Glucose <=> beta-D-Glucose (R01602, EC 5.1.3.3). Catalysed by aldose 1-epimerase: 100863760, 100865457, 100873002.
- beta-D-Glucose <=> beta-D-Glucose 6-phosphate. ATP + beta-D-Glucose <=> ADP + beta-D-Glucose 6-phosphate (R01600, EC 2.7.1.1). Catalysed by hexokinase: Hex-A, 116413876.
- beta-D-Glucose <=> beta-D-Glucose 6-phosphate. beta-D-Glucose + ADP <=> beta-D-Glucose 6-phosphate + AMP (R09086, EC 2.7.1.147). Catalysed by ADP-dependent glucokinase: 100863049.
- alpha-D-Glucose <=> alpha-D-Glucose 6-phosphate. ATP + alpha-D-Glucose <=> ADP + alpha-D-Glucose 6-phosphate (R01786, EC 2.7.1.1). Catalysed by hexokinase: Hex-A, 116413876.
- 2-Hexaprenyl-3-methyl-5-hydroxy-6-methoxy-1,4-benzoquinone <=> Ubiquinone-6. 2-Hexaprenyl-3-methyl-5-hydroxy-6-methoxy-1,4-benzoquinone + S-Adenosyl-L-methionine <=> Ubiquinone-6 + S-Adenosyl-L-homocysteine (R02175, EC 2.1.1.64). Catalysed by polyprenyldihydroxybenzoate methyltransferase / 3-demethylubiquinol 3-O-methyltransferase: Coq3.
- Bilirubin <=> Bilirubin beta-diglucuronide. 2 UDP-glucuronate + Bilirubin <=> 2 UDP + Bilirubin beta-diglucuronide (R02389, EC 2.4.1.17). Catalysed by glucuronosyltransferase: 100865194, 100866154, 100867731, 100870046, 100870565, 100870733, 100870857, 100871149.
- Bilirubin beta-diglucuronide <=> D-Urobilinogen. Bilirubin beta-diglucuronide + 2 H2O + 3 Reduced acceptor <=> D-Urobilinogen + 2 D-Glucuronate + 3 Acceptor (R04979, EC 3.2.1.31). Catalysed by beta-glucuronidase: 100871110.
- Bilirubin <=> Biliverdin. Bilirubin + NAD+ <=> Biliverdin + NADH + H+ (R02391, EC 1.3.1.24). Catalysed by biliverdin reductase / flavin reductase: 105736343.
- Bilirubin <=> Biliverdin. Bilirubin + NADP+ <=> Biliverdin + NADPH + H+ (R02393, EC 1.3.1.24). Catalysed by biliverdin reductase / flavin reductase: 105736343.
- Prunasin <=> Mandelonitrile. Prunasin + H2O <=> Mandelonitrile + D-Glucose (R02558, EC 3.2.1.21). Catalysed by beta-glucosidase: 105735841.
- Long-chain acyl-CoA <=> Long-chain alcohol. Long-chain acyl-CoA + 2 NADPH + 2 H+ <=> Long-chain alcohol + 2 NADP+ + CoA (R10104, EC 1.2.1.84). Catalysed by alcohol-forming fatty acyl-CoA reductase: 100864688, 100864945, 100865637, 100866504, 100869360, 100869591, 100871579, FAR1 (100871698), 100871821, 100871941, 100872711.
- Prunasin <=> Amygdalin. Prunasin + D-Glucose <=> Amygdalin + H2O (R02985, EC 3.2.1.21). Catalysed by beta-glucosidase: 105735841.
- (S)-3-Hydroxybutanoyl-CoA <=> Crotonoyl-CoA. (S)-3-Hydroxybutanoyl-CoA <=> Crotonoyl-CoA + H2O (R03026, EC 4.2.1.17). Catalysed by enoyl-CoA hydratase: Echs1 (100867360); enoyl-CoA hydratase / long-chain 3-hydroxyacyl-CoA dehydrogenase: Mtpalpha (100869526).
- (S)-2-Methylbutanoyl-CoA <=> 2-Methylbut-2-enoyl-CoA. (S)-2-Methylbutanoyl-CoA + Acceptor <=> 2-Methylbut-2-enoyl-CoA + Reduced acceptor (R03172, EC 1.3.8.1, 1.3.8.5, 1.3.8.7). Catalysed by butyryl-CoA dehydrogenase: Arc42; acyl-CoA dehydrogenase: Mcad; short-chain 2-methylacyl-CoA dehydrogenase: 100871764.
- Links (S)-2-Methylbutanoyl-CoA and CoA. (S)-2-Methylbutanoyl-CoA + Enzyme N6-(dihydrolipoyl)lysine <=> CoA + [Dihydrolipoyllysine-residue (2-methylpropanoyl)transferase] S-(2-methylbutanoyl)dihydrolipoyllysine (R03174, EC 2.3.1.168). Catalysed by 2-oxoisovalerate dehydrogenase E2 component (dihydrolipoyl transacylase): Dbct (100863757).
- (2E,6E)-Farnesol <=> 2-trans,6-trans-Farnesal. (2E,6E)-Farnesol + NADP+ <=> 2-trans,6-trans-Farnesal + NADPH + H+ (R03264, EC 1.1.1.216). Catalysed by NADP+-dependent farnesol dehydrogenase: 100870175, 100870298.
- 5-Phosphoribosylamine <=> 5'-Phosphoribosylglycinamide. ATP + 5-Phosphoribosylamine + Glycine <=> ADP + Orthophosphate + 5'-Phosphoribosylglycinamide (R04144, EC 6.3.4.13). Catalysed by phosphoribosylamine--glycine ligase / phosphoribosylglycinamide formyltransferase / phosphoribosylformylglycinamidine cyclo-ligase: Gart (100867555).
- 5'-Phosphoribosylglycinamide <=> 5'-Phosphoribosyl-N-formylglycinamide. 10-Formyltetrahydrofolate + 5'-Phosphoribosylglycinamide <=> Tetrahydrofolate + 5'-Phosphoribosyl-N-formylglycinamide (R04325, EC 2.1.2.2). Catalysed by phosphoribosylamine--glycine ligase / phosphoribosylglycinamide formyltransferase / phosphoribosylformylglycinamidine cyclo-ligase: Gart.
- 5'-Phosphoribosyl-N-formylglycinamide <=> 2-(Formamido)-N1-(5'-phosphoribosyl)acetamidine. ATP + 5'-Phosphoribosyl-N-formylglycinamide + L-Glutamine + H2O <=> ADP + Orthophosphate + 2-(Formamido)-N1-(5'-phosphoribosyl)acetamidine + L-Glutamate (R04463, EC 6.3.5.3). Catalysed by phosphoribosylformylglycinamidine synthase: Pfas (100863620).
- 2-(Formamido)-N1-(5'-phosphoribosyl)acetamidine <=> Aminoimidazole ribotide. ATP + 2-(Formamido)-N1-(5'-phosphoribosyl)acetamidine <=> ADP + Orthophosphate + Aminoimidazole ribotide (R04208, EC 6.3.3.1). Catalysed by phosphoribosylamine--glycine ligase / phosphoribosylglycinamide formyltransferase / phosphoribosylformylglycinamidine cyclo-ligase: Gart.
- 1-(5-Phospho-D-ribosyl)-5-amino-4-imidazolecarboxylate <=> Aminoimidazole ribotide. 1-(5-Phospho-D-ribosyl)-5-amino-4-imidazolecarboxylate <=> Aminoimidazole ribotide + CO2 (R04209, EC 4.1.1.21). Catalysed by phosphoribosylaminoimidazole carboxylase / phosphoribosylaminoimidazole-succinocarboxamide synthase: Paics (100872691).
- 1-(5-Phospho-D-ribosyl)-5-amino-4-imidazolecarboxylate <=> 1-(5'-Phosphoribosyl)-5-amino-4-(N-succinocarboxamide)-imidazole. ATP + 1-(5-Phospho-D-ribosyl)-5-amino-4-imidazolecarboxylate + L-Aspartate <=> ADP + Orthophosphate + 1-(5'-Phosphoribosyl)-5-amino-4-(N-succinocarboxamide)-imidazole (R04591, EC 6.3.2.6). Catalysed by phosphoribosylaminoimidazole carboxylase / phosphoribosylaminoimidazole-succinocarboxamide synthase: Paics.
- 1-(5'-Phosphoribosyl)-5-amino-4-(N-succinocarboxamide)-imidazole <=> 1-(5'-Phosphoribosyl)-5-amino-4-imidazolecarboxamide. 1-(5'-Phosphoribosyl)-5-amino-4-(N-succinocarboxamide)-imidazole <=> Fumarate + 1-(5'-Phosphoribosyl)-5-amino-4-imidazolecarboxamide (R04559, EC 4.3.2.2). Catalysed by adenylosuccinate lyase: Adsl (100867208).
- 1-(5'-Phosphoribosyl)-5-amino-4-imidazolecarboxamide <=> 1-(5'-Phosphoribosyl)-5-formamido-4-imidazolecarboxamide. 10-Formyltetrahydrofolate + 1-(5'-Phosphoribosyl)-5-amino-4-imidazolecarboxamide <=> Tetrahydrofolate + 1-(5'-Phosphoribosyl)-5-formamido-4-imidazolecarboxamide (R04560, EC 2.1.2.3). Catalysed by phosphoribosylaminoimidazolecarboxamide formyltransferase / IMP cyclohydrolase: 100863590.
- (2S,3S)-3-Hydroxy-2-methylbutanoyl-CoA <=> 2-Methylacetoacetyl-CoA. (2S,3S)-3-Hydroxy-2-methylbutanoyl-CoA + NAD+ <=> 2-Methylacetoacetyl-CoA + NADH + H+ (R04203, EC 1.1.1.178, 1.1.1.35). Catalysed by 3-hydroxyacyl-CoA dehydrogenase / 3-hydroxy-2-methylbutyryl-CoA dehydrogenase: 100867464, scu (100871693).
- (2S,3S)-3-Hydroxy-2-methylbutanoyl-CoA <=> 2-Methylbut-2-enoyl-CoA. (2S,3S)-3-Hydroxy-2-methylbutanoyl-CoA <=> 2-Methylbut-2-enoyl-CoA + H2O (R04204, EC 4.2.1.17). Catalysed by enoyl-CoA hydratase: Echs1; enoyl-CoA hydratase / long-chain 3-hydroxyacyl-CoA dehydrogenase: Mtpalpha.
- 1,7-Dimethylxanthine <=> 1,7-Dimethyluric acid. 1,7-Dimethylxanthine + Oxygen + H2O <=> 1,7-Dimethyluric acid + Hydrogen peroxide (R07977, EC 1.17.3.2). Catalysed by xanthine dehydrogenase/oxidase: LOC100863568 (100863568), ry (100866200).
- alpha-D-Glucose <=> alpha-D-Glucose 6-phosphate. alpha-D-Glucose + ADP <=> alpha-D-Glucose 6-phosphate + AMP (R09085, EC 2.7.1.147). Catalysed by ADP-dependent glucokinase: 100863049.
- Very-long-chain (3R)-3-hydroxyacyl-CoA <=> Very-long-chain 3-oxoacyl-CoA. Very-long-chain (3R)-3-hydroxyacyl-CoA + NADP+ <=> Very-long-chain 3-oxoacyl-CoA + NADPH + H+ (R10826, EC 1.1.1.330). Catalysed by 17beta-estradiol 17-dehydrogenase / very-long-chain 3-oxoacyl-CoA reductase: 100864346.
- Very-long-chain (3R)-3-hydroxyacyl-CoA <=> Very-long-chain trans-2,3-dehydroacyl-CoA. Very-long-chain (3R)-3-hydroxyacyl-CoA <=> Very-long-chain trans-2,3-dehydroacyl-CoA + H2O (R10827, EC 4.2.1.134). Catalysed by very-long-chain (3R)-3-hydroxyacyl-CoA dehydratase: Hacd2 (100865379), Hacd1 (100871794).
- Very-long-chain trans-2,3-dehydroacyl-CoA <=> Very-long-chain acyl-CoA. Very-long-chain acyl-CoA + NADP+ <=> Very-long-chain trans-2,3-dehydroacyl-CoA + NADPH + H+ (R10828, EC 1.3.1.93). Catalysed by very-long-chain enoyl-CoA reductase: 105734753.
- UDP-glucose <=> D-Glucose 1-phosphate. UTP + D-Glucose 1-phosphate <=> Diphosphate + UDP-glucose (R00289, EC 2.7.7.9). Catalysed by UTP--glucose-1-phosphate uridylyltransferase: UGP (100870024).
- UDP-glucose <=> Amylose. UDP-glucose + Amylose <=> UDP + Amylose (R00292, EC 2.4.1.11). Catalysed by glycogen synthase: GlyS (100868863).
- D-Fructose <=> D-Fructose 6-phosphate. ATP + D-Fructose <=> ADP + D-Fructose 6-phosphate (R00760, EC 2.7.1.1). Catalysed by hexokinase: Hex-A, 116413876.
- Sucrose <=> D-Fructose. Sucrose + H2O <=> D-Fructose + D-Glucose (R00801, EC 3.2.1.20). Catalysed by alpha-glucosidase: Hbg2 (100864661), Hbg3 (100869622); lysosomal alpha-glucosidase: 100864817.
- UDP-glucose <=> alpha,alpha'-Trehalose 6-phosphate. UDP-glucose + alpha-D-Glucose 6-phosphate <=> UDP + alpha,alpha'-Trehalose 6-phosphate (R02737, EC 2.4.1.15). Catalysed by trehalose 6-phosphate synthase/phosphatase: Tps1 (100865289).
- alpha,alpha'-Trehalose 6-phosphate <=> alpha,alpha-Trehalose. alpha,alpha'-Trehalose 6-phosphate + H2O <=> alpha,alpha-Trehalose + Orthophosphate (R02778, EC 3.1.3.12). Catalysed by trehalose 6-phosphate synthase/phosphatase: Tps1.
- (S)-3-Methyl-2-oxopentanoic acid + Enzyme N6-(lipoyl)lysine <=> [Dihydrolipoyllysine-residue (2-methylpropanoyl)transferase] S-(2-methylbutanoyl)dihydrolipoyllysine + CO2 (R04225, EC 1.2.4.4). Catalysed by 2-oxoisovalerate dehydrogenase E1 component subunit alpha: BckdhA (100870835); 2-oxoisovalerate dehydrogenase E1 component subunit beta: BckdhB (100866615).
- Enzyme N6-(dihydrolipoyl)lysine + NAD+ <=> Enzyme N6-(lipoyl)lysine + NADH + H+ (R07618, EC 1.8.1.4). Catalysed by dihydrolipoyl dehydrogenase: 100864629, 105737005.

[Other genes on the map]
- 100872766: putative inositol monophosphatase 3 [K15759; EC 3.1.3.7]

[Modules complete in this genome]
- C10-C20 isoprenoid biosynthesis, non-plant eukaryotes (M00367)
- C5 isoprenoid biosynthesis, mevalonate pathway (M00095)
- Heme biosynthesis, animals and fungi, glycine => heme (M00868)
